One subsystem of GCF_916862475 (apachecolab/GEM-Generation-Pipeline), a genome-scale metabolic model of an organism or community that the file does not name: 20 reactions and 9 genes.
The model file names no subsystems; reactions are grouped by the subsystem or pathway that their identifiers have in BiGG, VMH, KEGG or MetaCyc, so a group may be only a fragment of its pathway.

1. L Alaninylglutamate  LalaLglu  transport via ABC system  periplasm
   L-alanine-L-glutamate [periplasm] + ATP [cytosol] + H2O [cytosol] => L-alanine-L-glutamate [cytosol] + ADP [cytosol] + H+ [cytosol] + Phosphate [cytosol]
   Genes: WP_228941064.1 and WP_228941067.1 and WP_228943334.1 and WP_228943337.1

2. L Alaninylhistidine  Ala His  transport via ABC system  periplasm
   L alaninylhistidine [periplasm] + ATP [cytosol] + H2O [cytosol] => ADP [cytosol] + L alaninylhistidine [cytosol] + H+ [cytosol] + Phosphate [cytosol]
   Genes: WP_228941064.1 and WP_228941067.1 and WP_228943334.1 and WP_228943337.1

3. L Alaninylleucine  Ala Leu  transport via ABC system  periplasm
   L alaninylleucine [periplasm] + ATP [cytosol] + H2O [cytosol] => ADP [cytosol] + L alaninylleucine [cytosol] + H+ [cytosol] + Phosphate [cytosol]
   Genes: WP_228941064.1 and WP_228941067.1 and WP_228943334.1 and WP_228943337.1

4. L Alaninylthreonine  Ala thr  transport via ABC system  periplasm
   L alaninylthreonine [periplasm] + ATP [cytosol] + H2O [cytosol] => ADP [cytosol] + L alaninylthreonine [cytosol] + H+ [cytosol] + Phosphate [cytosol]
   Genes: WP_228941064.1 and WP_228941067.1 and WP_228943334.1 and WP_228943337.1

5. L Alaninyltryptophan  Ala Trp  transport via ABC system  periplasm
   L alaninyltryptophan [periplasm] + ATP [cytosol] + H2O [cytosol] => ADP [cytosol] + L alaninyltryptophan [cytosol] + H+ [cytosol] + Phosphate [cytosol]
   Genes: WP_228941064.1 and WP_228941067.1 and WP_228943334.1 and WP_228943337.1

6. Carnosine transport via ABC system  periplasm
   ATP [cytosol] + L-Carnosine [periplasm] + H2O [cytosol] => ADP [cytosol] + L-Carnosine [cytosol] + H+ [cytosol] + Phosphate [cytosol]
   Genes: WP_228941064.1 and WP_228941067.1 and WP_228943334.1 and WP_228943337.1

7. Dimethyl sulfone transport via ABC system  periplasm
   ATP [cytosol] + Dimethyl sulfone [periplasm] + H2O [cytosol] => ADP [cytosol] + Dimethyl sulfone [cytosol] + H+ [cytosol] + Phosphate [cytosol]
   Genes: WP_228943059.1 and WP_228943060.1 and WP_228943061.1

8. L Glycinylglutamine  Gly Gln  transport via ABC system  periplasm
   ATP [cytosol] + L glycinylglutamine [periplasm] + H2O [cytosol] => ADP [cytosol] + L glycinylglutamine [cytosol] + H+ [cytosol] + Phosphate [cytosol]
   Genes: WP_228941064.1 and WP_228941067.1 and WP_228943334.1 and WP_228943337.1

9. L Glycinylglutamate  Gly Glu  transport via ABC system  periplasm
   ATP [cytosol] + L glycinylglutamate [periplasm] + H2O [cytosol] => ADP [cytosol] + L glycinylglutamate [cytosol] + H+ [cytosol] + Phosphate [cytosol]
   Genes: WP_228941064.1 and WP_228941067.1 and WP_228943334.1 and WP_228943337.1

10. L Glycinilglycine  Gly Gly  transport via ABC system  periplasm
   ATP [cytosol] + Glycylglycine [periplasm] + H2O [cytosol] => ADP [cytosol] + Glycylglycine [cytosol] + H+ [cytosol] + Phosphate [cytosol]
   Genes: WP_228941064.1 and WP_228941067.1 and WP_228943334.1 and WP_228943337.1

11. L Glycinylmethionine  Gly Met  transport via ABC system  periplasm
   ATP [cytosol] + L Glycinylmethionine [periplasm] + H2O [cytosol] => ADP [cytosol] + L Glycinylmethionine [cytosol] + H+ [cytosol] + Phosphate [cytosol]
   Genes: WP_228941064.1 and WP_228941067.1 and WP_228943334.1 and WP_228943337.1

12. L Glycinilphenylalanin  Gly Phe  transport via ABC system  periplasm
   ATP [cytosol] + Glycylphenylalanine [periplasm] + H2O [cytosol] => ADP [cytosol] + Glycylphenylalanine [cytosol] + H+ [cytosol] + Phosphate [cytosol]
   Genes: WP_228941064.1 and WP_228941067.1 and WP_228943334.1 and WP_228943337.1

13. L Glycinylserine  Gly Ser  transport via ABC system  periplasm
   ATP [cytosol] + L glycinylserine [periplasm] + H2O [cytosol] => ADP [cytosol] + L glycinylserine [cytosol] + H+ [cytosol] + Phosphate [cytosol]
   Genes: WP_228941064.1 and WP_228941067.1 and WP_228943334.1 and WP_228943337.1

14. L Histidinylglycine  His Gly  transport via ABC system  periplasm
   ATP [cytosol] + H2O [cytosol] + L histidinylglycine [periplasm] => ADP [cytosol] + H+ [cytosol] + L histidinylglycine [cytosol] + Phosphate [cytosol]
   Genes: WP_228941064.1 and WP_228941067.1 and WP_228943334.1 and WP_228943337.1

15. L Histidinylhistidine  His His  transport via ABC system  periplasm
   ATP [cytosol] + H2O [cytosol] + L histidinylhistidine [periplasm] => ADP [cytosol] + H+ [cytosol] + L histidinylhistidine [cytosol] + Phosphate [cytosol]
   Genes: WP_228941064.1 and WP_228941067.1 and WP_228943334.1 and WP_228943337.1

16. L leucylleucine  leuleu  transport via ABC system  periplasm
   ATP [cytosol] + H2O [cytosol] + Leucylleucine [periplasm] => ADP [cytosol] + H+ [cytosol] + Leucylleucine [cytosol] + Phosphate [cytosol]
   Genes: WP_228941064.1 and WP_228941067.1 and WP_228943334.1 and WP_228943337.1

17. Phenylacetaldehyde transport via ABC system  periplasm
   ATP [cytosol] + H2O [cytosol] + Phenylacetaldehyde [periplasm] => ADP [cytosol] + H+ [cytosol] + Phenylacetaldehyde [cytosol] + Phosphate [cytosol]
   Genes: WP_228943162.1

18. Phenyl ethylamine transport via ABC system  periplasm
   ATP [cytosol] + H2O [cytosol] + Phenethylamine [periplasm] => ADP [cytosol] + H+ [cytosol] + Phenethylamine [cytosol] + Phosphate [cytosol]
   Genes: WP_228943162.1

19. Urea transport via ABC system (periplasm)
   ATP [cytosol] + H2O [cytosol] + Urea [periplasm] => ADP [cytosol] + H+ [cytosol] + Phosphate [cytosol] + Urea [cytosol]
   Genes: WP_228941544.1

20. Pentanesulfonate transport via ABC system  periplasm
   ATP [cytosol] + H2O [cytosol] + Pentanesulfonate [periplasm] => ADP [cytosol] + H+ [cytosol] + Pentanesulfonate [cytosol] + Phosphate [cytosol]
   Genes: WP_228943059.1 and WP_228943060.1 and WP_228943061.1

Genes: WP_228941064.1, WP_228941067.1, WP_228943334.1, WP_228943337.1, WP_228943059.1, WP_228943060.1, WP_228943061.1, WP_228943162.1, WP_228941544.1

Subsystem: Transport, ABC system